One subsystem of myb71 (jotech/gapseq), a genome-scale metabolic model of an organism or community that the file does not name: 6 reactions and 2 genes.

1. S-Formylglutathione hydrolase, EC 3.1.2.12
   H2O + S-Formylglutathione → H+ + GSH + Formate  (cytosol)
   Genes: MYb71_1_139

2. S-(hydroxymethyl)glutathione synthase, EC 4.4.1.22
   GSH + Formaldehyde ⇌ S-(Hydroxymethyl)glutathione  (cytosol)

3. S-(hydroxymethyl)glutathione dehydrogenase, EC 1.1.1.284
   NAD + S-(Hydroxymethyl)glutathione → H+ + NADH + S-Formylglutathione  (cytosol)
   Genes: MYb71_1_142

4. NAD-linked formaldehyde dehydrogenase, EC 1.1.1.284
   NAD + GSH + Formaldehyde ⇌ H+ + NADH + S-Formylglutathione  (cytosol)
   Genes: MYb71_1_142

5. S-(hydroxymethyl)glutathione:NADP+ oxidoreductase, EC 1.1.1.284
   NADP + S-(Hydroxymethyl)glutathione → H+ + NADPH + S-Formylglutathione  (cytosol)
   Genes: MYb71_1_142

6. formaldehyde glutathione ligase (spontaneous), EC 4.4.1.22
   GSH + Formaldehyde ⇌ hydroxymethylglutathione  (cytosol)

Genes: MYb71_1_139, MYb71_1_142

Subsystem: formaldehyde oxidation II (glutathione-dependent)